Starch and sucrose metabolism in Peptostreptococcaceae bacterium VA2
Subsystem of 1476973.0 (lanl/friendlyNets), a genome-scale metabolic model of Peptostreptococcaceae bacterium VA2. It holds 5 reactions and 6 genes.
The model file names no subsystems; reactions are grouped by the subsystem or pathway that their identifiers have in BiGG, VMH, KEGG or MetaCyc, so a group may be only a fragment of its pathway.

- ATP + Glucose-1-phosphate → ADPglucose + PPi in the cytosol. ATP:alpha-D-glucose-1-phosphate adenylyltransferase (EC 2.7.7.27), encoded by MCT4583442.1 or MCT4583441.1.
- TRHL + Phosphate ⇌ D-Glucose + beta-D-Glucose 1-phosphate in the cytosol. alpha,alpha-Trehalose:orthophosphate beta-D-glucosyltransferase (EC 2.4.1.64), encoded by MCT4583490.1.
- Maltose + Phosphate ⇌ D-Glucose + beta-D-Glucose 1-phosphate in the cytosol. Maltose:phosphate 1-beta-D-glucosyltransferase (EC 2.4.1.8), encoded by MCT4583444.1 or MCT4583490.1.
- Trehalose 6-phosphate + H2O ⇌ D-glucose-6-phosphate + D-Glucose in the cytosol. alpha,alpha-Trehalose-6-phosphate phosphoglucohydrolase (EC 3.2.1.122, 3.2.1.93), encoded by MCT4585989.1.
- beta-D-Glucose 1-phosphate ⇌ beta-D-Glucose 6-phosphate in the cytosol. beta-D-Glucose 1-phosphate 1,6-phosphomutase (EC 5.4.2.6), encoded by MCT4583487.1.